Cardiolipin Biosynthesis CL(8:0/17:0/i-19:0/23:0) (PW225857)

Organism: Homo sapiens
Category: Metabolic

Summary:
Cardiolipin (CL) is an important component of the inner mitochondrial membrane where it constitutes about 20% of the total lipid composition. It is essential for the optimal function of numerous enzymes that are involved in mitochondrial energy metabolism (Wikipedia). Cardiolipin biosynthesis occurs mainly in the mitochondria, but there also exists an alternative synthesis route for CDP-diacylglycerol that takes place in the endoplasmic reticulum. This second route may supplement this pathway. All membrane-localized enzymes are coloured dark green in the image. First, dihydroxyacetone phosphate (or glycerone phosphate) from glycolysis is used by the cytosolic enzyme glycerol-3-phosphate dehydrogenase [NAD(+)] to synthesize sn-glycerol 3-phosphate. Second, the mitochondrial outer membrane enzyme glycerol-3-phosphate acyltransferase esterifies an acyl-group to the sn-1 position of sn-glycerol 3-phosphate to form 1-acyl-sn-glycerol 3-phosphate (lysophosphatidic acid or LPA). Third, the enzyme 1-acyl-sn-glycerol-3-phosphate acyltransferase converts LPA into phosphatidic acid (PA or 1,2-diacyl-sn-glycerol 3-phosphate) by esterifying an acyl-group to the sn-2 position of the glycerol backbone. PA is then transferred to the inner mitochondrial membrane to continue cardiolipin synthesis. Fourth, magnesium-dependent phosphatidate cytidylyltransferase catalyzes the conversion of PA into CDP-diacylglycerol. Fifth, CDP-diacylglycerol--glycerol-3-phosphate 3-phosphatidyltransferase synthesizes phosphatidylglycerophosphate (PGP). Sixth, phosphatidylglycerophosphatase and protein-tyrosine phosphatase dephosphorylates PGP to form phosphatidylglycerol (PG). Last, cardiolipin synthase catalyzes the synthesis of cardiolipin by transferring a phosphatidyl group from a second CDP-diacylglycerol to PG. It requires a divalent metal cation cofactor.

References:
PMID 16678169, PMID 21173190, PMID 22409430, PMID 16460752